One carbon pool by folate in Oscillibacter sp. KLE 1728 & KLE 1745 & sp. PEA192 / Oscillospiraceae VE202-24 (metagenomic species pangenome msp_0331)
Subsystem of Gut microbiome atlas model msp_0331, a genome-scale metabolic model of Oscillibacter sp. KLE 1728 & KLE 1745 & sp. PEA192 / Oscillospiraceae VE202-24 (metagenomic species pangenome msp_0331). It holds 16 reactions.
The model file names no subsystems; reactions are grouped by the subsystem or pathway that their identifiers have in BiGG, VMH, KEGG or MetaCyc, so a group may be only a fragment of its pathway.

- NADH + H+ + Dihydrofolate => NAD + Tetrahydrofolate in the cytosol. 5,6,7,8-Tetrahydrofolate:NAD+ oxidoreductase (EC 1.5.1.3), no gene assigned.
- ATP + Formate + Tetrahydrofolate => ADP + Phosphate + 10-Formyltetrahydrofolate in the cytosol. Formate:tetrahydrofolate ligase (ADP-forming) (EC 3.5.4.9, 6.3.4.3), no gene assigned.
- H2O + 5-10-Methenyltetrahydrofolate <=> H+ + 10-Formyltetrahydrofolate in the cytosol. 5,10-Methenyltetrahydrofolate 5-hydrolase(decyclizing) (EC 3.5.4.9, 6.3.4.3), no gene assigned.
- 10-Formyltetrahydrofolate + L-Methionyl-tRNA => H+ + Tetrahydrofolate + N-Formylmethionyl-tRNA in the cytosol. 10-Formyltetrahydrofolate:L-methionyl-tRNA N-formyltransferase (EC 2.1.2.9), no gene assigned.
- 2 NADP + Tetrahydrofolate => 2 NADPH + 2 H+ + Folate in the cytosol. dihydrofolate reductase (EC 1.5.1.3), no gene assigned.
- 2 NAD + Tetrahydrofolate <=> 2 NADH + 2 H+ + Folate in the cytosol. 5,6,7,8-Tetrahydrofolate:NAD+ oxidoreductase (EC 1.5.1.3), no gene assigned.
- NADPH + H+ + Dihydrofolate => NADP + Tetrahydrofolate in the cytosol. 5,6,7,8-Tetrahydrofolate:NADP+ oxidoreductase (EC 1.5.1.3), no gene assigned.
- NADP + 5-10-Methylenetetrahydrofolate <=> NADPH + 5-10-Methenyltetrahydrofolate in the cytosol. 5,10-methylenetetrahydrofolate:NADP+ oxidoreductase (EC 1.5.1.5), no gene assigned.
- H2O + 5-10-Methenyltetrahydrofolate <=> H+ + 5-Formyltetrahydrofolate in the cytosol. S-Aminomethyldihydrolipoylprotein:(6S)-tetrahydrofolate (EC 2.1.2.10), no gene assigned.
- ATP + 5-Formyltetrahydrofolate => ADP + Phosphate + 5-10-Methenyltetrahydrofolate in the cytosol. 5-Formyltetrahydrofolate cyclo-ligase (ADP-forming) (EC 6.3.3.2), no gene assigned.
- H2O + 5-10-Methenyltetrahydrofolate + GAR => 2 H+ + Tetrahydrofolate + N-Formyl-GAR in the cytosol. rxn03005 (EC 2.1.2.2), no gene assigned.
- L-Glutamate + 5-Formyltetrahydrofolate => H+ + Tetrahydrofolate + N-Formyl-L-glutamate in the cytosol. 5-Formyltetrahydrofolate:L-glutamate N-formiminotransferase (EC 2.1.2.5), no gene assigned.
- NAD + Dihydrofolate => NADH + H+ + Folate in the cytosol. Dihydrofolate:NAD+ oxidoreductase (EC 1.5.1.3), no gene assigned.
- NADP + Dihydrofolate => NADPH + H+ + Folate in the cytosol. Dihydrofolate:NADP+ oxidoreductase (EC 1.5.1.3), no gene assigned.
- 2 H+ + 5-Formiminotetrahydrofolate => NH3 + 5-10-Methenyltetrahydrofolate in the cytosol. 5-Formiminotetrahydrofolate ammonia-lyase (cyclizing) (EC 4.3.1.4), no gene assigned.
- NADH + H+ + 5-10-Methylenetetrahydrofolate => NAD + 5-Methyltetrahydrofolate in the cytosol. 5-methyltetrahydrofolate:NAD+ oxidoreductase (EC 1.5.1.20), no gene assigned.